A KEGG organism pathway
Organism: Listeria monocytogenes SLCC2479 (serotype 3c) (Prokaryotes > Bacteria > Bacilli > Listeria)
Genes are placed on KEGG's reference pathway by orthology. The organism may not use every step.

Reaction sequence 1
1. GTP => (8S)-3',8-Cyclo-7,8-dihydroguanosine 5'-triphosphate. GTP + S-Adenosyl-L-methionine + Reduced acceptor <=> (8S)-3',8-Cyclo-7,8-dihydroguanosine 5'-triphosphate + 5'-Deoxyadenosine + L-Methionine + Acceptor (R09394, EC 4.1.99.22). Catalysed by GTP 3',8-cyclase: moaA (LMOSLCC2479_1060).
2. (8S)-3',8-Cyclo-7,8-dihydroguanosine 5'-triphosphate => Precursor Z. (8S)-3',8-Cyclo-7,8-dihydroguanosine 5'-triphosphate + H2O <=> Precursor Z + Diphosphate (R11372, EC 4.6.1.17). Catalysed by cyclic pyranopterin monophosphate synthase: moaC (LMOSLCC2479_1059).
3. Precursor Z => Molybdopterin. Precursor Z + 2 Thiocarboxy-[sulfur-carrier protein] <=> Molybdopterin + 2 Sulfur-carrier protein (R09395, EC 2.8.1.12). Catalysed by molybdopterin synthase catalytic subunit: moaE (LMOSLCC2479_1057).
4. Molybdopterin => Adenylated molybdopterin. ATP + Molybdopterin <=> Diphosphate + Adenylated molybdopterin (R09726, EC 2.7.7.75). Catalysed by molybdopterin adenylyltransferase: moaB (LMOSLCC2479_1061).
5. Adenylated molybdopterin => Molybdoenzyme molybdenum cofactor. Adenylated molybdopterin + Molybdate <=> Molybdoenzyme molybdenum cofactor + AMP + H2O (R09735, EC 2.10.1.1). Catalysed by molybdopterin molybdotransferase: moeA (LMOSLCC2479_1055).

Reaction sequence 2 (genes listed for only part of it)
1. GTP => Formamidopyrimidine nucleoside triphosphate. GTP + H2O <=> Formamidopyrimidine nucleoside triphosphate (R00428, EC 3.5.4.16). Catalysed by GTP cyclohydrolase IA: folE (LMOSLCC2479_1996).
2. Formamidopyrimidine nucleoside triphosphate => 2,5-Diaminopyrimidine nucleoside triphosphate. Formamidopyrimidine nucleoside triphosphate + H2O <=> 2,5-Diaminopyrimidine nucleoside triphosphate + Formate (R05046, EC 3.5.4.16). Catalysed by GTP cyclohydrolase IA: folE.
3. 2,5-Diaminopyrimidine nucleoside triphosphate <=> 2,5-Diamino-6-(5'-triphosphoryl-3',4'-trihydroxy-2'-oxopentyl)-amino-4-oxopyrimidine (R05048, EC 3.5.4.16). Catalysed by GTP cyclohydrolase IA: folE.
4. 2,5-Diamino-6-(5'-triphosphoryl-3',4'-trihydroxy-2'-oxopentyl)-amino-4-oxopyrimidine => 7,8-Dihydroneopterin 3'-triphosphate. 7,8-Dihydroneopterin 3'-triphosphate + H2O <=> 2,5-Diamino-6-(5'-triphosphoryl-3',4'-trihydroxy-2'-oxopentyl)-amino-4-oxopyrimidine (R04639, EC 3.5.4.16). Catalysed by GTP cyclohydrolase IA: folE.
5. 7,8-Dihydroneopterin 3'-triphosphate => Dihydroneopterin phosphate. Reaction R04638. No gene is listed for this step.
6. Dihydroneopterin phosphate => 7,8-Dihydroneopterin. Reaction R04621. No gene is listed for this step.
7. 7,8-Dihydroneopterin => 6-(Hydroxymethyl)-7,8-dihydropterin. 7,8-Dihydroneopterin <=> Glycolaldehyde + 6-(Hydroxymethyl)-7,8-dihydropterin (R03504, EC 4.1.2.25). Catalysed by 7,8-dihydroneopterin aldolase/epimerase/oxygenase: folB (LMOSLCC2479_0226).
8. 6-(Hydroxymethyl)-7,8-dihydropterin => 6-Hydroxymethyl-7,8-dihydropterin diphosphate. ATP + 6-(Hydroxymethyl)-7,8-dihydropterin <=> AMP + 6-Hydroxymethyl-7,8-dihydropterin diphosphate (R03503, EC 2.7.6.3). Catalysed by 2-amino-4-hydroxy-6-hydroxymethyldihydropteridine diphosphokinase: folK (LMOSLCC2479_0227).
9. From the product of step 7: 6-(Hydroxymethyl)-7,8-dihydropterin => Dihydropteroate. 6-(Hydroxymethyl)-7,8-dihydropterin + 4-Aminobenzoate <=> Dihydropteroate + H2O (R03066, EC 2.5.1.15). Catalysed by dihydropteroate synthase: folP (LMOSLCC2479_0225).
10. From the product of step 8: 6-Hydroxymethyl-7,8-dihydropterin diphosphate => Dihydropteroate. 6-Hydroxymethyl-7,8-dihydropterin diphosphate + 4-Aminobenzoate <=> Diphosphate + Dihydropteroate (R03067, EC 2.5.1.15). Catalysed by dihydropteroate synthase: folP.
11. Dihydropteroate => Dihydrofolate. ATP + Dihydropteroate + L-Glutamate <=> ADP + Orthophosphate + Dihydrofolate (R02237, EC 6.3.2.12, 6.3.2.17). Catalysed by dihydrofolate synthase / folylpolyglutamate synthase: folC (LMOSLCC2479_1613).
12. Dihydrofolate <=> Tetrahydrofolate. Tetrahydrofolate + NAD+ <=> Dihydrofolate + NADH + H+ (R00936, EC 1.5.1.3). Catalysed by dihydrofolate reductase: folA (LMOSLCC2479_1937). Alternatively: Tetrahydrofolate + NADP+ <=> Dihydrofolate + NADPH + H+ (R00939, EC 1.5.1.3). Catalysed by dihydrofolate reductase: folA.

Further reactions
7,8-Dihydroneopterin => 7,8-Dihydroxanthopterin. 7,8-Dihydroneopterin + Oxygen <=> 7,8-Dihydroxanthopterin + Formate + Glycolaldehyde (R11037, EC 1.13.11.81). Catalysed by 7,8-dihydroneopterin aldolase/epimerase/oxygenase: folB.
7,8-Dihydroneopterin <=> 7,8-Dihydromonapterin (R11073, EC 5.1.99.8). Catalysed by 7,8-dihydroneopterin aldolase/epimerase/oxygenase: folB.
Dihydrofolate <=> Folate. Dihydrofolate + NAD+ <=> Folate + NADH + H+ (R02235, EC 1.5.1.3). Catalysed by dihydrofolate reductase: folA.
Folate => Tetrahydrofolate. Tetrahydrofolate + 2 NAD+ <=> Folate + 2 NADH + 2 H+ (R00937, EC 1.5.1.3). Catalysed by dihydrofolate reductase: folA.
Tetrahydrofolate <=> THF-L-glutamate. ATP + Tetrahydrofolate + L-Glutamate <=> ADP + Orthophosphate + THF-L-glutamate (R00942, EC 6.3.2.17). Catalysed by dihydrofolate synthase / folylpolyglutamate synthase: folC.
Folate => Tetrahydrofolate. Tetrahydrofolate + 2 NADP+ <=> Folate + 2 NADPH + 2 H+ (R00940, EC 1.5.1.3). Catalysed by dihydrofolate reductase: folA.
Dihydrofolate <=> Folate. Dihydrofolate + NADP+ <=> Folate + NADPH + H+ (R02236, EC 1.5.1.3). Catalysed by dihydrofolate reductase: folA.
7,8-Dihydrobiopterin => Tetrahydrobiopterin. Tetrahydrobiopterin + NADP+ <=> 7,8-Dihydrobiopterin + NADPH + H+ (R11765, EC 1.5.1.3). Catalysed by dihydrofolate reductase: folA.
Molybdoenzyme molybdenum cofactor => Guanylyl molybdenum cofactor. Molybdoenzyme molybdenum cofactor + GTP <=> Guanylyl molybdenum cofactor + Diphosphate (R11581, EC 2.7.7.77). Catalysed by molybdenum cofactor guanylyltransferase: mobA (LMOSLCC2479_1051).
Chorismate => 4-Amino-4-deoxychorismate. Chorismate + L-Glutamine <=> 4-Amino-4-deoxychorismate + L-Glutamate (R01716, EC 2.6.1.85). Catalysed by para-aminobenzoate synthetase / 4-amino-4-deoxychorismate lyase: pabB (LMOSLCC2479_2828).
4-Amino-4-deoxychorismate => 4-Aminobenzoate. 4-Amino-4-deoxychorismate <=> 4-Aminobenzoate + Pyruvate (R05553, EC 4.1.3.38). Catalysed by para-aminobenzoate synthetase / 4-amino-4-deoxychorismate lyase: pabB.
THF-polyglutamate <=> THF-polyglutamate. ATP + THF-polyglutamate(n) + L-Glutamate <=> ADP + Orthophosphate + THF-polyglutamate(n+1) (R04241, EC 6.3.2.17). Catalysed by dihydrofolate synthase / folylpolyglutamate synthase: folC.

Name of this pathway: Folate biosynthesis - Listeria monocytogenes SLCC2479 (serotype 3c)
KEGG pathway lmoy00790
Class: Metabolism > Metabolism of cofactors and vitamins

Modules complete in this genome
Molybdenum cofactor biosynthesis, GTP => molybdenum cofactor (M00880)
